AGORA2 Campylobacter jejuni subsp jejuni 6399: Vitamin B12 metabolism
Organism: Campylobacter jejuni subsp jejuni 6399
11 reactions and 2 genes.

reaction | equation | compartment | EC | gene rule | PMID
ADCOBASr: adenosylcobinamide amidohydrolase | adenosyl-cobyric acid + 1-Aminopropan-2-ol ⇌ Adenosyl cobinamide + H2O | cytosol | 3.5.1.90 | WP_002864206.1 | -
ADOCBIK: Adenosyl cobinamide kinase | Adenosyl cobinamide + ATP → Adenosyl cobinamide phosphate + ADP + H+ | cytosol | 2.7.1.156 | - | -
ACBIPGT: Adenosyl cobinamide phosphate guanyltransferase | Adenosyl cobinamide phosphate + GTP + H+ → Adenosine-GDP-cobinamide + Diphosphate | cytosol | 2.7.1.156 | - | -
ADOCBLS: Adenosylcobalamin 5-phosphate synthase | Adenosine-GDP-cobinamide + N1-(alpha-D-ribosyl)-5,6-dimethylbenzimidazole → Adenosylcobalamin + GMP + H+ | cytosol | 3.1.3.73 | - | -
CBIAT: Cobinamide adenyltransferase | ATP + Cobinamide + H+ ⇌ Adenosyl cobinamide + triphosphate(5-) | cytosol | 2.5.1.17 | - | -
CPPPGO2: Oxygen Independent coproporphyrinogen-III oxidase | 2 S-Adenosyl-L-methionine + Coproporphyrinogen III → 2 CO2 + 2 5-Deoxyadenosine + 2 L-methionine + Protoporphyrinogen IX | cytosol | 1.3.99.22 | CJMHH3_RS02775 | -
PPPGO3: protoporphyrinogen oxidase (anaerobic) | 3 Fumarate + Protoporphyrinogen IX → Protoporphyrin + 3 Succinate | cytosol | 1.3.3.4 | - | -
RZ5PP: alpha-ribazole 5-phosphate phosphatase | N1-(5-Phospho-alpha-D-ribosyl)-5,6-dimethylbenzimidazole + H2O → phosphate + N1-(alpha-D-ribosyl)-5,6-dimethylbenzimidazole | cytosol | 3.1.3.- | - | -
UPP3MT: uroporphyrinogen methyltransferase | 2 S-Adenosyl-L-methionine + Uroporphyrinogen III → 2 S-Adenosyl-L-homocysteine + dihydrosirohydrochlorin + H+ | cytosol | 2.1.1.107 | - | -
SHCHD2: sirohydrochlorin dehydrogenase (NAD) | dihydrosirohydrochlorin + NAD+ → H+ + NADH + sirohydrochlorin | cytosol | 1.3.1.76, 2.1.1.107 | - | -
SHCHF: sirohydrochlorin ferrochelatase | Fe2+ + sirohydrochlorin → 3 H+ + Siroheme | cytosol | 2.1.1.107, 1.3.1.76, 4.99.1.4 | - | -

Genes: WP_002864206.1, CJMHH3_RS02775